Organism: Bos taurus
Category: Metabolic

Summary:
A triglyceride (TG, triacylglycerol, TAG, or triacylglyceride) is an ester derived from glycerol and three fatty acids. Triglycerides are the main constituents of body fat in humans and other animals, as well as vegetable fat. They are also present in the blood to enable the bidirectional transference of adipose fat and blood glucose from the liver, and are a major component of human skin oils (Wikipedia). De novo biosynthesis of triglycerides is also known as the phosphatidic acid pathway, and it is mainly associated with the liver and adipose tissue. All membrane-localized enzymes are coloured dark green in the image. First, dihydroxyacetone phosphate (or glycerone phosphate) from glycolysis is used by the cytosolic enzyme glycerol-3-phosphate dehydrogenase [NAD(+)] to synthesize sn-glycerol 3-phosphate. Second, the mitochondrial outer membrane enzyme glycerol-3-phosphate acyltransferase esterifies an acyl-group to the sn-1 position of sn-glycerol 3-phosphate to form 1-acyl-sn-glycerol 3-phosphate (lysophosphatidic acid or LPA). The next three steps are localized to the endoplasmic reticulum membrane. The enzyme 1-acyl-sn-glycerol-3-phosphate acyltransferase converts LPA into phosphatidic acid (1,2-diacyl-sn-glycerol 3-phosphate) by esterifying an acyl-group to the sn-2 position of the glycerol backbone. Next, magnesium-dependent phosphatidate phosphatase catalyzes the conversion of phosphatidic acid into diacylglycerol. Last, the enzyme diacylglycerol O-acyltransferase synthesizes triacylglycerol from diacylglycerol and a fatty acyl-CoA.

Steps:
1. NADH + Dihydroxyacetone phosphate + Hydrogen Ion => NAD + Glycerol 3-phosphate; catalyst: Glycerol-3-phosphate dehydrogenase [NAD(+)], cytoplasmic (GPD1)
2. Decanoyl-CoA + Glycerol 3-phosphate => Coenzyme A + LPA(10:0/0:0); catalyst: Dihydroxyacetone phosphate acyltransferase (GNPAT)
3. Transport: LPA(10:0/0:0) [Mitochondrial Outer Membrane] => LPA(10:0/0:0) [Endoplasmic Reticulum Membrane]
4. Heptadecanoyl-CoA + LPA(10:0/0:0) => Coenzyme A + PA(10:0/17:0); catalyst: 1-acyl-sn-glycerol-3-phosphate acyltransferase alpha (AGPAT1)
5. PA(10:0/17:0) + Water => DG(10:0/17:0/0:0) + Phosphate; catalyst: Lipin 1 (LPIN1)
6. DG(10:0/17:0/0:0) + Heptadecanoyl-CoA => Coenzyme A + TG(10:0/17:0/17:0); catalyst: Diacylglycerol O-acyltransferase 1 (DGAT1)

Linked pathways:
Glycolysis via Dihydroxyacetone phosphate

Proteins:
Glycerol-3-phosphate dehydrogenase [NAD(+)], cytoplasmic (GPD1, Q5EA88); Dihydroxyacetone phosphate acyltransferase (GNPAT, A4IF87); Lipin 1 (LPIN1, E1BPE8); Diacylglycerol O-acyltransferase 1 (DGAT1, Q8MK44); 1-acyl-sn-glycerol-3-phosphate acyltransferase alpha (AGPAT1, Q95JH2)

Metabolites:
Coenzyme A; DG(10:0/17:0/0:0); Decanoyl-CoA; Dihydroxyacetone phosphate; Glycerol 3-phosphate; Heptadecanoyl-CoA; Hydrogen Ion; LPA(10:0/0:0); NAD; NADH; PA(10:0/17:0); Phosphate; TG(10:0/17:0/17:0); Water

Pathway: De Novo Triacylglycerol Biosynthesis TG(10:0/17:0/17:0) (SMP0108506, PW109548)